A KEGG organism pathway
Organism: Microbulbifer sp. YPW1 (Prokaryotes > Bacteria > other Gammaproteobacteria > Microbulbifer)
Projected from a reference pathway through KEGG orthologs, so not all of it need apply to this organism.
Only part of this genome's gene assignments is listed here.

[Interactions and regulation (reference wiring, genes placed by orthology)]
C18G peptide activates HUW35_18490 [phoQ].
HUW35_12740 [acrA]/HUW35_15535 [acrA] binds HUW35_15540 [acrB].
lpxA activates KDO2-lipid A.

[Genes]
lpxA (HUW35_18105): UDP-N-acetylglucosamine acyltransferase [K00677; EC 2.3.1.129]
HUW35_12740: efflux RND transporter periplasmic adaptor subunit [K03585]
HUW35_15535: efflux RND transporter periplasmic adaptor subunit [K03585]
HUW35_18490: histidine kinase [K07637; EC 2.7.13.3]
HUW35_15540: efflux RND transporter permease subunit [K18138]

The pathway described above: Cationic antimicrobial peptide (CAMP) resistance - Microbulbifer sp. YPW1
KEGG pathway micy01503
Class: Human Diseases > Drug resistance: antimicrobial
